Fatty acid biosynthesis in Saccharomyces cerevisiae S288C
Subsystem of Model Exported from COBRA Toolbox (hongzhonglu/yeast_GEM_multi_omics_analysis), a genome-scale metabolic model of Saccharomyces cerevisiae S288C. It holds 24 reactions and 11 genes.

reaction | equation | compartment | EC | gene rule | PMID
r_0099: acetyl-CoA ACP transacylase | acetyl-CoA + ACP1 <-> acetyl-ACP + CoA | cytoplasm | - | ACP1 [YKL192C] | -
r_0109: acetyl-CoA carboxylase, reaction | acetyl-CoA + ATP + bicarbonate -> ADP + H+ + malonyl-CoA + phosphate | cytoplasm | - | BPL1 [YDL141W] and ACC1 [YNR016C] | -
r_2140: fatty-acyl-CoA synthase (n-C16:0CoA) | acetyl-CoA + 21 H+ + 7 malonyl-CoA + 14 NADPH -> 7 CO2 + 7 CoA + 7 H2O + 14 NADP(+) + palmitoyl-CoA | cytoplasm | - | FAS1 [YKL182W] and FAS2 [YPL231W] | -
r_2141: fatty-acyl-CoA synthase (n-C18:0CoA) | acetyl-CoA + 24 H+ + 8 malonyl-CoA + 16 NADPH -> 8 CO2 + 8 CoA + 8 H2O + 16 NADP(+) + stearoyl-CoA | cytoplasm | - | FAS1 [YKL182W] and FAS2 [YPL231W] | -
r_0721: malonyl-CoA-ACP transacylase | malonyl-CoA + ACP1 <-> carboxyacetyl-ACP + CoA | cytoplasm | - | ACP1 [YKL192C] and MCT1 [YOR221C] | -
r_2148: 3-hydroxyacyl-thioester dehydratase (trans-but-2-enoyl-ACP) | 3-hydroxybutanoyl-ACP <-> H2O + trans-but-2-enoyl-ACP | cytoplasm | - | HTD2 [YHR067W] | -
r_2149: 3-hydroxyacyl-thioester dehydratase (trans-hex-2-enoyl-ACP) | 3-hydroxyhexanoyl-ACP <-> H2O + trans-hex-2-enoyl-ACP | cytoplasm | - | HTD2 [YHR067W] | -
r_2150: 3-hydroxyacyl-thioester dehydratase (trans-oct-2-enoyl-ACP) | 3-hydroxyoctanoyl-ACP <-> H2O + trans-oct-2-enoyl-ACP | cytoplasm | - | HTD2 [YHR067W] | -
r_2195: fatty-acid--CoA ligase (tetradecanoate), ER membrane | CoA + ATP + myristate <-> myristoyl-CoA + AMP + diphosphate | cytoplasm | - | FAA4 [YMR246W] or FAA1 [YOR317W] | -
r_2196: fatty-acid--CoA ligase (hexadecanoate), ER membrane | CoA + ATP + palmitate <-> palmitoyl-CoA + AMP + diphosphate | cytoplasm | - | FAA4 [YMR246W] or FAA1 [YOR317W] | -
r_2197: fatty-acid--CoA ligase (hexadecenoate), ER membrane | CoA + ATP + palmitoleate <-> palmitoleoyl-CoA(4-) + AMP + diphosphate | cytoplasm | - | FAA4 [YMR246W] or FAA1 [YOR317W] | -
r_2198: fatty-acid--CoA ligase (octadecanoate), ER membrane | CoA + ATP + stearate <-> stearoyl-CoA + AMP + diphosphate | cytoplasm | - | FAA4 [YMR246W] or FAA1 [YOR317W] | -
r_2199: fatty-acid--CoA ligase (octadecenoate), ER membrane | CoA + ATP + oleate <-> oleoyl-CoA + AMP + diphosphate | cytoplasm | - | FAA4 [YMR246W] or FAA1 [YOR317W] | -
r_2201: fatty-acid--CoA ligase (tetradecanoate), lipid particle | CoA + ATP + myristate <-> diphosphate + AMP + myristoyl-CoA | cytoplasm | - | FAA4 [YMR246W] or FAA1 [YOR317W] | -
r_2202: fatty-acid--CoA ligase (hexadecanoate), lipid particle | CoA + ATP + palmitate <-> diphosphate + AMP + palmitoyl-CoA | cytoplasm | - | FAA4 [YMR246W] or FAA1 [YOR317W] | -
r_2203: fatty-acid--CoA ligase (hexadecenoate), lipid particle | CoA + ATP + palmitoleate <-> diphosphate + AMP + palmitoleoyl-CoA(4-) | cytoplasm | - | FAA4 [YMR246W] or FAA1 [YOR317W] | -
r_2204: fatty-acid--CoA ligase (octadecanoate), lipid particle | CoA + ATP + stearate <-> diphosphate + AMP + stearoyl-CoA | cytoplasm | - | FAA4 [YMR246W] or FAA1 [YOR317W] | -
r_2205: fatty-acid--CoA ligase (octadecenoate), lipid particle | CoA + ATP + oleate <-> diphosphate + AMP + oleoyl-CoA | cytoplasm | - | FAA4 [YMR246W] or FAA1 [YOR317W] | -
r_2207: fatty-acid--CoA ligase (octadecanoate), peroxisome | ATP + CoA + stearate <-> AMP + diphosphate + stearoyl-CoA | cytoplasm | - | FAA2 [YER015W] | -
r_2209: fatty-acid--CoA ligase (arachidate), cell envelope | ATP + CoA + arachidate <-> AMP + diphosphate + icosanoyl-CoA | cytoplasm | - | FAA3 [YIL009W] | -
r_2210: fatty-acid--CoA ligase (behenate), cell envelope | ATP + CoA + behenate <-> AMP + diphosphate + docosanoyl-CoA | cytoplasm | - | FAA3 [YIL009W] | -
r_2211: fatty-acid--CoA ligase (lignoceric acid), cell envelope | ATP + CoA + lignoceric acid <-> AMP + diphosphate + tetracosanoyl-CoA | cytoplasm | - | FAA3 [YIL009W] | -
r_2212: fatty-acid--CoA ligase (cerotic acid), cell envelope | ATP + CoA + cerotic acid <-> AMP + diphosphate + hexacosanoyl-CoA | cytoplasm | - | FAA3 [YIL009W] | -
r_4584: long-chain-fatty-acid---CoA ligase | ATP + CoA + (9Z,12Z)-octadecadienoate -> AMP + diphosphate + trans-2,cis-9-octadecadienoyl-CoA | cytoplasm | - | FAA1 [YOR317W] or FAA2 [YER015W] or FAA4 [YMR246W] or FAA3 [YIL009W] | -